One subsystem of SRR9220588.asm1 (Gibbons-Lab/2021_microbiome_course_data), a genome-scale metabolic model of an organism or community that the file does not name: 10 reactions and 1 gene.
The model file names no subsystems; reactions are grouped by the subsystem or pathway that their identifiers have in BiGG, VMH, KEGG or MetaCyc, so a group may be only a fragment of its pathway.

1. Toluene monooxygenase  pWW0, EC 1.14.13.-
   H+ + NADH + O2 + P-methyltoluene => 4-methylbenzyl alcohol + H2O + NAD+  (cytosol)

2. Benzyl alcohol dehydrogenase, EC 1.1.1.21, 1.1.1.90
   4-methylbenzyl alcohol + NAD+ => P-methylbenzaldehyde + H+ + NADH  (cytosol)

3. Benzaldehyde dehydrogenase, EC 1.2.1.28, 1.2.1.3, 1.2.1.7
   P-methylbenzaldehyde + H2O + NAD+ => 2 H+ + NADH + P-toluate  (cytosol)

4. Benzoate 1 2 dioxygenase, EC 1.14.12.-, 1.14.12.10
   H+ + NADH + O2 + P-toluate => Cis-1,2-Dihydroxy-4-methylcyclohexa-3,5-diene-1-carboxylate + NAD+  (cytosol)

5. 1 2 dihydrodihydroxybenzoate dehydrogenase, EC 1.3.1.67
   Cis-1,2-Dihydroxy-4-methylcyclohexa-3,5-diene-1-carboxylate + NAD+ => 4-Methylcatechol + CO2 + NADH  (cytosol)

6. Catechol 2 3 dioxygenase, EC 1.13.11.2
   4-Methylcatechol + O2 => H+ + 2-Hydroxy-5-methyl-cis,cis-muconic semialdehyde  (cytosol)

7. 2 hydroxymuconic semi aldehyde  p xylene, EC 3.7.1.9
   H2O + 2-Hydroxy-5-methyl-cis,cis-muconic semialdehyde => 2-Hydroxy-cis-hex-2,4-dienoate + Formate + H+  (cytosol)

8. 2 oxopent 4 enoate hydratase p xylene, EC 4.2.1.132, 4.2.1.80
   2-Hydroxy-cis-hex-2,4-dienoate + H2O => 4-Hydroxy-2-oxohexanoic acid  (cytosol)

9. 4-hydroxy-2-oxopentanoate aldolase(p-xylene), EC 4.1.2.n4, 4.1.3.39, 4.1.3.43
   4-Hydroxy-2-oxohexanoic acid => Propanal + Pyruvate  (cytosol)
   Genes: k141_237_11

10. Toluene monooxygenase  pWW0, EC 1.14.13, 1.14.13.
   H+ + NADH + O2 + Toluene => Benzyl alcohol + H2O + NAD+  (cytosol)

Subsystem: Aromatic Compounds Degradation, Toluene Pathway